One subsystem of Model Exported from COBRA Toolbox (emilpaulitz/PCM), a genome-scale metabolic model of Arabidopsis thaliana: 4 reactions and 35 genes.

- H2O, water + H+, proton + Nicotinamide → Ammonia + Nicotinate in the chloroplast. nicotinamide amidohydrolase (EC 3.5.1.19), encoded by GRMZM2G022192_T01.CDS or GRMZM5G819320_T01.CDS or GRMZM2G022192_T03.CDS or GRMZM5G819320_T02.CDS or GRMZM2G022192_T02.CDS or GRMZM2G443495_T02.CDS or GRMZM2G053466_T07.CDS or GRMZM2G169087_T01.CDS or GRMZM2G117614_T01.CDS or GRMZM2G053466_T08.CDS or GRMZM2G117614_T04.CDS or GRMZM2G111309_T01.CDS or GRMZM2G053466_T04.CDS or GRMZM2G443495_T04.CDS or GRMZM2G443495_T05.CDS or GRMZM2G159542_T02.CDS or GRMZM2G117614_T03.CDS or GRMZM2G443495_T01.CDS or GRMZM2G053466_T03.CDS or GRMZM2G159542_T01.CDS or GRMZM2G053466_T01.CDS or GRMZM2G053466_T02.CDS or GRMZM2G103825_T01.CDS or GRMZM2G023023_T01.CDS or GRMZM2G053466_T06.CDS or GRMZM2G443495_T03.CDS or GRMZM2G117614_T02.CDS or GRMZM2G053466_T05.CDS. Evidence and GPR from Uniprot or BRENDA
- H2O, water + Adenosine 5-triphosphate + 5-Phosphoribosyl 1-pyrophosphate + Nicotinate → Adenosine 5-diphosphate + Orthophosphate + Diphosphate, Pyrophosphate + H+, proton + Nicotinic acid ribonucleotide in the chloroplast. 5-phospho-alpha-D-ribose 1-diphosphate:nicotinate ligase (ADP, diphosphate-forming) (EC 6.3.4.21), encoded by Potri.007G045400 or Potri.005G139800. Evidence and GPR from Uniprot or BRENDA
- Adenosine 5-triphosphate + H+, proton + Nicotinic acid ribonucleotide → Diphosphate, Pyrophosphate + Deamino-NAD+ in the chloroplast. ATP:nicotinamide-nucleotide adenylyltransferase (EC 2.7.7.1, 2.7.7.18), encoded by Potri.005G032300 or Potri.013G021900 or Potri.T047200. Evidence and GPR from Uniprot or BRENDA
- H2O, water + Adenosine 5-triphosphate + Glutamine + Deamino-NAD+ → NAD+ + Diphosphate, Pyrophosphate + Adenosine 5-monophosphate + Glutamate + H+, proton in the chloroplast. deamido-NAD+:L-glutamine amido-ligase (AMP-forming) (EC 6.3.5.1), encoded by Potri.003G143700 or Potri.001G087400. Evidence and GPR from Uniprot or BRENDA

Genes: GRMZM2G022192_T01.CDS, GRMZM5G819320_T01.CDS, GRMZM2G022192_T03.CDS, GRMZM5G819320_T02.CDS, GRMZM2G022192_T02.CDS, GRMZM2G443495_T02.CDS, GRMZM2G053466_T07.CDS, GRMZM2G169087_T01.CDS, GRMZM2G117614_T01.CDS, GRMZM2G053466_T08.CDS, GRMZM2G117614_T04.CDS, GRMZM2G111309_T01.CDS, GRMZM2G053466_T04.CDS, GRMZM2G443495_T04.CDS, GRMZM2G443495_T05.CDS, GRMZM2G159542_T02.CDS, GRMZM2G117614_T03.CDS, GRMZM2G443495_T01.CDS, GRMZM2G053466_T03.CDS, GRMZM2G159542_T01.CDS, GRMZM2G053466_T01.CDS, GRMZM2G053466_T02.CDS, GRMZM2G103825_T01.CDS, GRMZM2G023023_T01.CDS, GRMZM2G053466_T06.CDS, GRMZM2G443495_T03.CDS, GRMZM2G117614_T02.CDS, GRMZM2G053466_T05.CDS, Potri.003G143700, Potri.001G087400, Potri.007G045400, Potri.005G139800, Potri.005G032300, Potri.013G021900, Potri.T047200

Subsystem: MetaCyc:NAD salvage pathway V (PNC V cycle)